1225197.5 (emmamglass/Bacterial_Pathogens_GENRE_Database): Pentose and glucuronate interconversions
Organism: Streptococcus mutans B04Sm5
6 reactions and 6 genes.
The model file names no subsystems; reactions are grouped by the subsystem or pathway that their identifiers have in BiGG, VMH, KEGG or MetaCyc, so a group may be only a fragment of its pathway.
The model names genes by KEGG entries, such as rup:DTQ70_21470. These are probably homologs, not this organism's own genes.

1. Pectin pectylhydrolase (rxn15321_c), EC 3.1.1.11
   Pectin + H2O <=> Methanol + Pectate  (cytosol)
   Genes: rup:DTQ70_21470

2. 3-dehydro-L-gulonate-6-phosphate carboxy-lyase (rxn04928_c), EC 4.1.1.85
   3-keto-L-gulonate-6-phosphate + H+ => L-Xylulose 5-phosphate + CO2  (cytosol)
   Genes: smc:SmuNN2025_1692

3. Ribulose Phosphate 3 Epimerase (rxn33862_c), EC 5.-.-.-, 5.1.3.1, 5.1.3.22
   L-ribulose-5-phosphate <=> L-Xylulose 5-phosphate  (cytosol)
   Genes: smut:SMUGS5_01095

4. GALU (rxn38117_c), EC 2.7.7.9
   UTP + Glucose-1-phosphate <=> PPi + UDP-glucose  (cytosol)
   Genes: smu:SMU_322c

5. D-Altronate:NAD+ 3-oxidoreductase (rxn01857_c), EC 1.1.1.58
   D-Altronate + NAD <=> D-Tagaturonate + NADH + H+  (cytosol)
   Genes: sbu:SpiBuddy_3010

6. L-ribulose-5-phosphate 4-epimerase (rxn04082_c), EC 5.1.3.4
   L-ribulose-5-phosphate <=> D-Xylulose5-phosphate  (cytosol)
   Genes: smut:SMUGS5_01100